KBase model GCF_000013225.1: Streptomycin biosynthesis
Organism: Synechococcus sp. JA-2-3B'a(2-13)
6 reactions and 2 genes.
The model file names no subsystems; reactions are grouped by the subsystem or pathway that their identifiers have in BiGG, VMH, KEGG or MetaCyc, so a group may be only a fragment of its pathway.

- H2O + Inositol 3-phosphate => Phosphate + L-Inositol in the cytosol. 1D-myo-Inositol 3-phosphate phosphohydrolase (EC 3.1.3.25), encoded by CYB_RS10340. KEGG R01187.
- ATP + D-Glucose <=> ADP + H+ + D-glucose-6-phosphate in the cytosol. ATP:D-glucose 6-phosphotransferase (EC 2.7.1.1, 2.7.1.2), encoded by CYB_RS04645. KEGG R00299.
- Glucose-1-phosphate + TTP => PPi + dTDPglucose in the cytosol. dTTP:alpha-D-glucose-1-phosphate thymidylyltransferase (EC 2.7.7.24), no gene assigned. KEGG R02328.
- dTDPglucose => H2O + dTDP-4-oxo-6-deoxy-D-glucose in the cytosol. dTDPglucose 4,6-hydro-lyase (EC 4.2.1.46), no gene assigned. KEGG R06513.
- dTDP-4-oxo-6-deoxy-D-glucose => dTDP-4-oxo-L-rhamnose in the cytosol. dTDP-4-dehydro-6-deoxy-D-glucose 3,5-epimerase (EC 5.1.3.13), no gene assigned. KEGG R06514.
- NADPH + H+ + dTDP-4-oxo-L-rhamnose => NADP + dTDP-rhamnose in the cytosol. dTDP-6-deoxy-L-mannose:NADP+ 4-oxidoreductase (EC 1.1.1.133), no gene assigned. KEGG R02777.

Genes: CYB_RS10340, CYB_RS04645